# De Novo Triacylglycerol Biosynthesis TG(8:0/a-17:0/14:0) (SMP0037433, PW038336)

Organism: Homo sapiens
Category: Metabolic

## Description
A triglyceride (TG, triacylglycerol, TAG, or triacylglyceride) is an ester derived from glycerol and three fatty acids. Triglycerides are the main constituents of body fat in humans and other animals, as well as vegetable fat. They are also present in the blood to enable the bidirectional transference of adipose fat and blood glucose from the liver, and are a major component of human skin oils. (Wikipedia) De novo biosynthesis of triglycerides is also known as the phosphatidic acid pathway, and it is mainly associated with the liver and adipose tissue. All membrane-localized enzymes are coloured dark green in the image. First, dihydroxyacetone phosphate (or glycerone phosphate) from glycolysis is used by the cytosolic enzyme glycerol-3-phosphate dehydrogenase [NAD(+)] to synthesize sn-glycerol 3-phosphate. Second, the mitochondrial outer membrane enzyme glycerol-3-phosphate acyltransferase esterifies an acyl-group to the sn-1 position of sn-glycerol 3-phosphate to form 1-acyl-sn-glycerol 3-phosphate (lysophosphatidic acid or LPA). The next three steps are localized to the endoplasmic reticulum membrane. The enzyme 1-acyl-sn-glycerol-3-phosphate acyltransferase converts LPA into phosphatidic acid (1,2-diacyl-sn-glycerol 3-phosphate) by esterifying an acyl-group to the sn-2 position of the glycerol backbone. Next, magnesium-dependent phosphatidate phosphatase catalyzes the conversion of phosphatidic acid into diacylglycerol. Last, the enzyme diacylglycerol O-acyltransferase synthesizes triacylglycerol from diacylglycerol and a fatty acyl-CoA.

## Steps
1. NADH + Dihydroxyacetone phosphate + Hydrogen Ion => NAD + Glycerol 3-phosphate; catalysed by Glycerol-3-phosphate dehydrogenase [NAD(+)], cytoplasmic (GPD1)
2. Octanoyl-CoA + Glycerol 3-phosphate => Coenzyme A + LPA(8:0/0:0); catalysed by Glycerol-3-phosphate acyltransferase 1, mitochondrial (GPAM)
3. LPA(8:0/0:0) + Anteisoheptadecanoyl-CoA => Coenzyme A + PA(8:0/a-17:0); catalysed by 1-acyl-sn-glycerol-3-phosphate acyltransferase alpha (AGPAT1)
4. PA(8:0/a-17:0) + Water => DG(8:0/a-17:0/0:0) + Phosphate; catalysed by Phosphatidate phosphatase LPIN1 (LPIN1)
5. DG(8:0/a-17:0/0:0) + Tetradecanoyl-CoA => Coenzyme A + TG(8:0/a-17:0/14:0); catalysed by Diacylglycerol O-acyltransferase 1 (DGAT1)

## Linked pathways
Glycolysis via Dihydroxyacetone phosphate

## Proteins
Glycerol-3-phosphate acyltransferase 1, mitochondrial (GPAM, Q9HCL2); Glycerol-3-phosphate dehydrogenase [NAD(+)], cytoplasmic (GPD1, P21695); 1-acyl-sn-glycerol-3-phosphate acyltransferase alpha (AGPAT1, Q99943); Diacylglycerol O-acyltransferase 1 (DGAT1, O75907); Phosphatidate phosphatase LPIN1 (LPIN1, Q14693)

## Metabolites
Anteisoheptadecanoyl-CoA; Coenzyme A; DG(8:0/a-17:0/0:0); Dihydroxyacetone phosphate; Glycerol 3-phosphate; Hydrogen Ion; LPA(8:0/0:0); NAD; NADH; Octanoyl-CoA; PA(8:0/a-17:0); Phosphate; TG(8:0/a-17:0/14:0); Tetradecanoyl-CoA; Water

## References
PMID 18238778, PMID 21873652, PMID 16214399, PMID 8944226, PMID 24549054, PMID 7772607, PMID 14702039, PMID 17974005